AGORA2 Escherichia coli MS 146 1: Fructose and mannose metabolism
Organism: Escherichia coli MS 146 1
23 reactions and 41 genes.

1. 2-O-alpha-mannosyl-6-phosphate-D-glycerate hydrolase (AM6PGH)
   H2O + 2(alpha-D-Mannosyl-6-phosphate)-D-glycerate <=> D-glycerate + D-Mannose 6-phosphate  (cytosol)
   Genes: WP_000648976.1

2. Mannose-6-Phosphate Isomerase (MAN6PI), EC 5.3.1.8
   D-Mannose 6-phosphate <=> D-Fructose 6-phosphate  (cytosol)
   Genes: WP_001170664.1 or HMPREF9543_RS03255

3. ADP:D-fructose-6-phosphate 1-phosphotransferase (ADP1P)
   ADP + D-Fructose 6-phosphate <=> AMP + D-Fructose 1,6-bisphosphate + H+  (cytosol)
   Genes: WP_001300603.1 or HMPREF9543_RS19270 or WP_000621656.1

4. mannitol-1-phosphate 5-dehydrogenase (M1PD), EC 1.1.1.17
   D-Mannitol 1-phosphate + NAD+ <=> D-Fructose 6-phosphate + H+ + NADH  (cytosol)
   Genes: (HMPREF9543_RS17885 or WP_000645420.1) or (HMPREF9543_RS17885 or WP_000645420.1)

5. sorbitol-6-phosphate dehydrogenase (SBTPD), EC 1.1.1.140
   NAD+ + D-Sorbitol 6-phosphate <=> D-Fructose 6-phosphate + H+ + NADH  (cytosol)
   Genes: HMPREF9543_RS13410 or HMPREF9543_RS13410

6. ATP:erythritol 4-phosphotransferase (ETLPT)
   ATP + Erythritol <=> ADP + D-Erythritol 4-phosphate  (cytosol)
   Genes: HMPREF9543_RS14275 or WP_000136788.1

7. Fructose-2, 6-Bisphosphate 2-Phosphatase (FBP26), EC 3.1.3.46
   beta-D-fructofuranose 2,6-bisphosphate(4-) + H2O => D-Fructose 6-phosphate + phosphate  (cytosol)
   Genes: HMPREF9543_RS04725

8. L-fucose isomerase (FCI), EC 5.3.1.25
   L-fucose <=> L-fuculose  (cytosol)
   Genes: HMPREF9543_RS13780 or WP_000724153.1

9. L-fuculokinase (FCLK), EC 2.7.1.51
   ATP + L-fuculose => ADP + L-Fuculose 1-phosphate + H+  (cytosol)
   Genes: WP_000808392.1 or HMPREF9543_RS13785

10. L-fuculose 1-phosphate aldolase (FCLPA), EC 4.1.2.17
   L-Fuculose 1-phosphate <=> Dihydroxyacetone phosphate + (S)-lactaldehyde  (cytosol)
   Genes: (HMPREF9543_RS08345 or HMPREF9543_RS13770) or HMPREF9543_RS15465

11. D-Fructose 1-Phosphate D-Glyceraldehyde-3-Phosphate-Lyase (FBA2), EC 4.1.2.13
   D-Fructose 1-phosphate <=> Dihydroxyacetone phosphate + D-Glyceraldehyde  (cytosol)
   Genes: HMPREF9543_RS20110 or WP_000440781.1

12. Rhamnulose-1-phosphate aldolase (RMPA), EC 4.1.2.19
   L-Rhamnulose 1-phosphate <=> Dihydroxyacetone phosphate + (S)-lactaldehyde  (cytosol)
   Genes: WP_001179745.1 or HMPREF9543_RS14390

13. Triokinase (TRIOK), EC 2.7.1.28
   ATP + D-Glyceraldehyde => ADP + Glyceraldehyde 3-phosphate + H+  (cytosol)
   Genes: HMPREF9543_RS00130 or WP_001310617.1

14. Fucokinase (FK), EC 2.7.1.52
   ATP + L-fucose => ADP + L-Fucose 1-phosphate + H+  (cytosol)
   Genes: WP_000091263.1 or HMPREF9543_RS18155

15. Hexokinase (D-Mannose:ATP) (HEX4), EC 2.7.1.1, 2.7.1.7
   ATP + D-Mannose => ADP + H+ + D-Mannose 6-phosphate  (cytosol)

16. Alpha-galactosidase (EC 3.2.1.22) (MANA4)
   H2O + mannotriose (beta-1,4) <=> D-Galactose + Melibiose  (cytosol)
   Genes: HMPREF9543_RS15900

17. mannitol 1 phosphatase (MNLP)
   H2O + D-Mannitol 1-phosphate => D-Mannitol + phosphate  (cytosol)
   Genes: HMPREF9543_RS21030

18. L-rhamnose isomerase (RMI), EC 5.3.1.14
   L-Rhamnose <=> L-Rhamnulose  (cytosol)
   Genes: (HMPREF9543_RS14385 or WP_001311268.1) or (HMPREF9543_RS14385 or WP_001311268.1)

19. rhamnulokinase (RMK), EC 2.7.1.5
   ATP + L-Rhamnulose => ADP + H+ + L-Rhamnulose 1-phosphate  (cytosol)
   Genes: WP_000144058.1 or HMPREF9543_RS14380

20. salicylaldehyde:NAD+ oxidoreductase (SCALDOR)
   H2O + NAD+ + Salicylaldehyde <=> 2 H+ + NADH + Salicylic acid, o-Hydroxybenzoic acid  (cytosol)
   Genes: WP_000799956.1 or HMPREF9543_RS11095

21. xylose isomerase (XYLI2), EC 5.3.1.5
   D-glucose <=> D-Fructose  (cytosol)
   Genes: (HMPREF9543_RS10570 or WP_001149591.1) or (WP_000789986.1 or HMPREF9543_RS14700)

22. Hexokinase (D-Fructose:ATP) (HEX7), EC 2.7.1.1, 2.7.1.4
   ATP + D-Fructose => ADP + D-Fructose 6-phosphate + H+  (cytosol)
   Genes: WP_001219309.1

23. Ketohexokinase (KHK), EC 2.7.1.3
   ATP + D-Fructose => ADP + D-Fructose 1-phosphate + H+  (cytosol)
   Genes: HMPREF9543_RS00670

Genes: WP_001300603.1, HMPREF9543_RS19270, WP_000621656.1, WP_000648976.1, HMPREF9543_RS14275, WP_000136788.1, HMPREF9543_RS20110, WP_000440781.1, HMPREF9543_RS04725, HMPREF9543_RS13780, WP_000724153.1, WP_000808392.1, HMPREF9543_RS13785, HMPREF9543_RS08345, HMPREF9543_RS13770, HMPREF9543_RS15465, WP_000091263.1, HMPREF9543_RS18155, WP_001219309.1, HMPREF9543_RS00670, HMPREF9543_RS17885, WP_000645420.1, WP_001170664.1, HMPREF9543_RS03255, HMPREF9543_RS15900, HMPREF9543_RS21030, HMPREF9543_RS14385, WP_001311268.1, WP_000144058.1, HMPREF9543_RS14380, WP_001179745.1, HMPREF9543_RS14390, HMPREF9543_RS13410, WP_000799956.1, HMPREF9543_RS11095, HMPREF9543_RS00130, WP_001310617.1, HMPREF9543_RS10570, WP_001149591.1, WP_000789986.1, HMPREF9543_RS14700